C_comes_ATCC27758 (cumbof/muODE): folate transformations I
Organism: an organism or community that the file does not name
7 reactions and 4 genes.

1. 5-Methyltetrahydrofolate:L-homocysteine S-methyltransferase, EC 2.1.1.13
   Homocysteine + 5-Methyltetrahydrofolate → L-Methionine + Tetrahydrofolate  (cytosol)
   Genes: NZ_DS499548_1_93

2. Formate:tetrahydrofolate ligase (ADP-forming), EC 6.3.4.3
   ATP + Formate + Tetrahydrofolate → ADP + Phosphate + 10-Formyltetrahydrofolate  (cytosol)
   Genes: NZ_DS499538_1_31

3. 5,10-Methenyltetrahydrofolate 5-hydrolase(decyclizing), EC 3.5.4.9
   H2O + 5-10-Methenyltetrahydrofolate ⇌ H+ + 10-Formyltetrahydrofolate  (cytosol)
   Genes: NZ_DS499541_1_17

4. 5,10-Methylenetetrahydrofolate:glycine hydroxymethyltransferase, EC 2.1.2.1
   H2O + Glycine + 5-10-Methylenetetrahydrofolate ⇌ L-Serine + Tetrahydrofolate  (cytosol)
   Genes: NZ_DS499516_1_204

5. 5,10-methylenetetrahydromethanopterin:glycine hydroxymethyltransferase, EC 2.1.2.1
   L-Serine + H4MPT → H2O + Glycine + 5,10-Methylenetetrahydromethanopterin  (cytosol)
   Genes: NZ_DS499516_1_204 Closed in the default model.

6. 5,10-methylenetetrahydrofolate:NADP+ oxidoreductase, EC 1.5.1.5
   NADP + 5-10-Methylenetetrahydrofolate ⇌ NADPH + 5-10-Methenyltetrahydrofolate  (cytosol)
   Genes: NZ_DS499541_1_17

7. 5-methyltetrahydropteroyltri-L-glutamate:L-selenohomocysteine Se-methyltransferase, EC 2.1.1.13
   5-Methyltetrahydropteroyltri-L-glutamate + Selenohomocysteine ⇌ Tetrahydropteroyltri-L-glutamate + Selenomethionine  (cytosol)
   Genes: NZ_DS499548_1_93